Selenocompound metabolism in Helicobacter pylori Shi169
Subsystem of 1163741.3 (emmamglass/PATHGENN), a genome-scale metabolic model of Helicobacter pylori Shi169. It holds 8 reactions and 15 genes.
The model file names no subsystems; reactions are grouped by the subsystem or pathway that their identifiers have in BiGG, VMH, KEGG or MetaCyc, so a group may be only a fragment of its pathway.
The model names genes by KEGG entries, such as fla:SY85_11130. These are probably homologs, not this organism's own genes.

reaction | equation | compartment | EC | gene rule | PMID
rxn23129_c: ATP:selenate adenylyltransferase | Selenate + ATP ⇌ Adenylylselenate + PPi | cytosol | 2.7.7.4 | fla:SY85_11130 or pmob:HG718_01310 or ahu:A6A40_03165 or cad:Curi_c25190 or bra:BRADO1063 or ccoi:YSU_00810 | -
rxn03379_c: Selenocystathionine L-homocysteine-lyase (deaminating) | Selenocystathionine + H2O ⇌ Selenohomocysteine + NH3 + Pyruvate | cytosol | 4.4.1.8 | hhq:HPSH169_00510 | -
rxn16206_c: 5-methyltetrahydropteroyltri-L-glutamate:L-selenohomocysteine Se-methyltransferase | 5-Methyltetrahydropteroyltri-L-glutamate + Selenohomocysteine ⇌ Tetrahydropteroyltri-L-glutamate + Selenomethionine | cytosol | 2.1.1.13, 2.1.1.14 | daa:AKL17_2636 | -
rxn06781_c: Selenomethionine:tRNAMet ligase (AMP-forming) | Selenomethionine + ATP + 2 H+ + tRNA(Met) ⇌ Selenomethionyl-tRNA(Met) + PPi + AMP | cytosol | 6.1.1.10 | hhq:HPSH169_05125 | -
rxn32752_c: Hydrogen selenide:NADP+ oxidoreductase | Selenite + 3 NADPH + 4 H+ ⇌ Selenide + 3 H2O + 3 NADP | cytosol | 1.8.1.-, 1.8.1.9 | tsh:Tsac_0928 or mhad:B586_16720 or hhq:HPSH169_04225 or hhq:HPSH169_05755 | -
rxn34306_c: CHLREDRAFT_179884 aminotransferase-like protein [SP:A8JGE3_CHLRE] | Selenocysteine + AH2 ⇌ L-Alanine + Selenide + A | cytosol | 4.4.1.16 | cfm:BJL90_08515 | -
rxn16213_c: methaneselenol:NADP+ oxidoreductase | Methylselenic acid + 2 NADPH + 3 H+ ⇌ Methaneselenol + 2 H2O + 2 NADP | cytosol | 1.8.1.9 | tsh:Tsac_0928 or mhad:B586_16720 or hhq:HPSH169_04225 or hhq:HPSH169_05755 | -
rxn35492_c: Selenocysteine synthase | Selenophosphate + L-Seryl-tRNA(Sec) ⇌ L-Selenocysteinyl-tRNA(Sec) + Phosphate + 2 H+ | cytosol | 2.9.1.1 | hps:HPSH_07770 | -